KBase model GCF_000011025.1: Exchange and demand reactions
Organism: Rothia mucilaginosa DY-18
87 reactions.

Boundary reactions, extracellular space, leaves the system: Gly-Gln; L-Serine; BET; Gly-Cys; D-Alanine; L-Aspartate; D-Mannitol; L-methionine R-oxide; Sulfoacetate; hexanesulfonate; Gly-Met; Taurine; L-Cysteate; gly-asp-L; N-Acetyl-D-glucosamine; Gly-Phe; Ornithine; Glycerol-3-phosphate; Isethionate; Thiamin; D-Methionine; Sorbitol; Hg2+; Sucrose; Maltose; Nitrite; MOPS; Ala-His; Ursin; Cys-Gly; Ala-Gln; Cd2+; BIOT; L-alanylglycine; Ala-Leu; L-Methionine S-oxide; L-Glutamate; GLUM; Pb; L-Methionine; CO2; Gly-Tyr; methanesulfonate; ala-L-asp-L; Gly-Leu; ala-L-glu-L; L-Lysine; Nitrate; gly-glu-L; met-L-ala-L; 4-Hydroxy-benzylalcohol; gly-pro-L; Glycerol; PPi; TRHL; L-Inositol; L-Proline; ethanesulfonate; Glycine; Salicin; Dulcose; D-Mannose; L-Lactate; HYXN; D-Serine; butanesulfonate; ala-L-Thr-L; gly-asn-L; D-Fructose.

Boundary reactions, extracellular space, both ways: Ca2+; O2; H+; Sulfate; Cl-; Mn2+; fe3; K+; Co2+; Phosphate; Cu2+; Zn2+; Mg; D-Glucose; NH3; Na+; H2O.

Boundary reactions, cytosol, leaves the system: Biomass.